Cardiolipin Biosynthesis CL(14:0/i-14:0/a-17:0/i-19:0) (SMP0203141, PW204834)

Organism: Homo sapiens
Category: Metabolite Pathway / Metabolic

Reactions among these elements:
1. Dihydroxyacetone phosphate + NADH => Glycerol 3-phosphate + NAD; catalyst: Glycerol-3-phosphate dehydrogenase [NAD(+)], cytoplasmic (GPD1)
2. Tetradecanoyl-CoA  + Glycerol 3-phosphate => Coenzyme A + LysoPA(14:0/0:0); catalyst: Glycerol-3-phosphate acyltransferase (GPAM), glycerol-3-phosphate acyltransferase

Proteins:
Glycerol-3-phosphate dehydrogenase [NAD(+)], cytoplasmic (GPD1, P21695); 1-Acyl-sn-glycerol-3-phosphate acyltransferase epsilon (AGPAT5, Q9NUQ2); Phosphatidate cytidylyltransferase 2 (CDS2, O95674); CDP-diacylglycerol--glycerol-3-phosphate 3-phosphatidyltransferase, mitochondrial (PGS1, Q32NB8); Phosphatidylglycerophosphatase and protein-tyrosine phosphatase 1 (PTPMT1, Q8WUK0); Cardiolipin synthase (CRLS1, Q9UJA2); Glycerol-3-phosphate acyltransferase

Genes in the diagram:
GPAM

Metabolites:
CDP-DG(a-17:0/i-19:0); Coenzyme A; Cytidine monophosphate; Cytidine triphosphate; Dihydroxyacetone phosphate; Glycerol 3-phosphate; Hydrogen Ion; Isotetradecanoyl-CoA; LysoPA(14:0/0:0); NAD; NADH; PG(16:0/16:0); Phosphate; Pyrophosphate; Tetradecanoyl-CoA ; Water

Description:
Cardiolipin (CL) is an important component of the inner mitochondrial membrane where it constitutes about 20% of the total lipid composition. It is essential for the optimal function of numerous enzymes that are involved in mitochondrial energy metabolism (Wikipedia). Cardiolipin biosynthesis occurs mainly in the mitochondria, but there also exists an alternative synthesis route for CDP-diacylglycerol that takes place in the endoplasmic reticulum. This second route may supplement this pathway. All membrane-localized enzymes are coloured dark green in the image. First, dihydroxyacetone phosphate (or glycerone phosphate) from glycolysis is used by the cytosolic enzyme glycerol-3-phosphate dehydrogenase [NAD(+)] to synthesize sn-glycerol 3-phosphate. Second, the mitochondrial outer membrane enzyme glycerol-3-phosphate acyltransferase esterifies an acyl-group to the sn-1 position of sn-glycerol 3-phosphate to form 1-acyl-sn-glycerol 3-phosphate (lysophosphatidic acid or LPA). Third, the enzyme 1-acyl-sn-glycerol-3-phosphate acyltransferase converts LPA into phosphatidic acid (PA or 1,2-diacyl-sn-glycerol 3-phosphate) by esterifying an acyl-group to the sn-2 position of the glycerol backbone. PA is then transferred to the inner mitochondrial membrane to continue cardiolipin synthesis. Fourth, magnesium-dependent phosphatidate cytidylyltransferase catalyzes the conversion of PA into CDP-diacylglycerol. Fifth, CDP-diacylglycerol--glycerol-3-phosphate 3-phosphatidyltransferase synthesizes phosphatidylglycerophosphate (PGP). Sixth, phosphatidylglycerophosphatase and protein-tyrosine phosphatase dephosphorylates PGP to form phosphatidylglycerol (PG). Last, cardiolipin synthase catalyzes the synthesis of cardiolipin by transferring a phosphatidyl group from a second CDP-diacylglycerol to PG. It requires a divalent metal cation cofactor.

References:
PMID 16678169, PMID 21173190, PMID 22409430, PMID 18238778, PMID 24549054, PMID 7772607, PMID 14702039, PMID 17974005